Lysine degradation in an organism or community that the file does not name
Subsystem of 1208 (emmaatlls/git_repository_emma), a genome-scale metabolic model of an organism or community that the file does not name. It holds 3 reactions and 2 genes.
The model file names no subsystems; reactions are grouped by the subsystem or pathway that their identifiers have in BiGG, VMH, KEGG or MetaCyc, so a group may be only a fragment of its pathway.

reaction | equation | compartment | EC | gene rule | PMID
ALDH_1 | H2O + (S)-Methylmalonate semialdehyde + NAD+ ⇌ 2 H+ + Methylmalonate + NADH | cytosol | - | - | -
GCDH | Glutaryl-CoA mitochondria ⇌ Crotonoyl-CoA + CO2 + H+ | cytosol | - | GJPKOK_00632 | -
OGDE1 | 2 Oxoadipate + Lipoamide + H+ → S-Glutaryldihydrolipoamide + CO2 | cytosol | - | GJPKOK_01609 | -

Genes: GJPKOK_00632, GJPKOK_01609